2-oxoglutarate decarboxylation to succinyl-CoA in an organism or community that the file does not name
Subsystem of GCA_025147325.1 (dienerlab/2026_strain_course), a genome-scale metabolic model of an organism or community that the file does not name. It holds 7 reactions and 3 genes.

1. pyruvate:NAD+ 2-oxidoreductase (CoA-acetylating) (rxn00154_c0), EC 1.8.1.4
   Pyruvate + NAD + CoA → CO2 + NADH + Acetyl-CoA  (cytosol)
   Genes: CP102262_1_665

2. glycine synthase (rxn00908_c0), EC 1.4.4.2
   NAD + Glycine + Tetrahydrofolate → CO2 + NADH + NH3 + 5-10-Methylenetetrahydrofolate  (cytosol)
   Genes: CP102262_1_2564

3. Dihydrolipoamide:NAD+ oxidoreductase (rxn01241_c0), EC 1.8.1.4
   NAD + Dihydrolipoamide ⇌ H+ + NADH + Lipoamide  (cytosol)
   Genes: CP102262_1_3307 or CP102262_1_665

4. 2-oxoadipate dehydrogenase complex (rxn01418_c0), EC 1.8.1.4
   H+ + NAD + CoA + 2-Oxoadipate → CO2 + NADH + Glutaryl-CoA  (cytosol)
   Genes: CP102262_1_3307 or CP102262_1_665

5. dihydrolipoylprotein:NAD+ oxidoreductase (rxn06493_c0), EC 1.8.1.4
   NAD + Dihydrolipolprotein ⇌ H+ + NADH + Lipoylprotein  (cytosol)
   Genes: CP102262_1_3307 or CP102262_1_665

6. 2-Oxoglutarate dehydrogenase complex (rxn08094_c0), EC 1.8.1.4
   NAD + 2-Oxoglutarate + CoA → CO2 + NADH + Succinyl-CoA  (cytosol)
   Genes: CP102262_1_3307 or CP102262_1_665

7. enzyme N6-(dihydrolipoyl)lysine:NAD+ oxidoreductase (rxn15694_c0), EC 1.8.1.4
   NAD + Dihydrolipoamide-E ⇌ H+ + NADH + Enzyme N6-(lipoyl)lysine  (cytosol)
   Genes: CP102262_1_3307 or CP102262_1_665

Genes: CP102262_1_665, CP102262_1_2564, CP102262_1_3307